947033.5 (emmamglass/ProbioticsAndWomensHealth): Porphyrin and chlorophyll metabolism
Organism: Legionella steelei
22 reactions and 31 genes.
The model file names no subsystems; reactions are grouped by the subsystem or pathway that their identifiers have in BiGG, VMH, KEGG or MetaCyc, so a group may be only a fragment of its pathway.
Gene identifiers with a prefix, such as proc:Ptc2401_02080, appear to be sequence matches in KEGG and can belong to other species.

- Protochlorophyllide + H2O + ATP + H+ <=> Chlorophyllide + ADP + Phosphate in the cytosol. Atp-Dependent Ferredoxin:Protochlorophyllide-A 7,8-Oxidoreductase (EC 1.18.-.-, 1.3.7.7), encoded by proc:Ptc2401_02080.
- 4 Fe2+ + O2 + 4 H+ <=> 4 fe3 + 2 H2O in the cytosol. Ferroxidase, Iron Ii:Oxygen Oxidoreductase (EC 1.16.3.1), encoded by lcj:NCTC11976_01440 or lfa:LFA_pA0028 or dvn:HQ394_11640.
- L-Glutamate1-semialdehyde <=> 5-Aminolevulinate in the cytosol. (S)-4-Amino-5-oxopentanoate 4,5-aminomutase (EC 5.4.3.8), encoded by ncn:BZZ01_15460 or lcj:NCTC11976_02190.
- 2 5-Aminolevulinate => 2 H2O + H+ + Porphobilinogen in the cytosol. 5-Aminolevulinate hydro-lyase(adding 5-aminolevulinate and (EC 4.2.1.24), encoded by lcj:NCTC11976_01901.
- 4 Porphobilinogen + H2O => Hydroxymethylbilane + 4 NH3 in the cytosol. (4-[2-carboxyethyl]-3-[carboxymethyl]pyrrol-2-yl)methyltransferase (hydrolysing) (EC 2.5.1.61, 4.3.1.8), encoded by lcj:NCTC11976_00286.
- Hydroxymethylbilane <=> H2O + UroporphyrinogenIII in the cytosol. Hydroxymethylbilane hydro-lyase(cyclizing) (EC 4.2.1.75), encoded by lcj:NCTC11976_00287.
- UroporphyrinogenIII + 2 S-Adenosyl-L-methionine <=> Precorrin 2 + 2 S-Adenosyl-homocysteine + H+ in the cytosol. Uroporphyrinogen Methyltransferase (EC 2.1.1.107), encoded by ale:AV939_11405 or lcj:NCTC11976_00288 or asq:AVL57_12565 or salh:HMF8227_00558.
- Cobalt-precorrin 5B + S-Adenosyl-L-methionine <=> Cobalt-precorrin 6 + S-Adenosyl-homocysteine + H+ in the cytosol. S-Adenosyl-L-Methionine:Cobalt-Precorrin-5B (C1)-Methyltransferase (EC 2.1.1.195), encoded by pth:PTH_0951 or fpra:CG447_11805 or fpr:FP2_02770.
- NAD + Precorrin 2 <=> NADH + 2 H+ + Sirohydrochlorin in the cytosol. S-Adenosyl-L-methionine:uroporphyrin-III C-methyltransferase (EC 1.3.1.76), encoded by salh:HMF8227_00558.
- Co2+ + Sirohydrochlorin <=> Cobalt-precorrin 2 + 2 H+ in the cytosol. Anaerobic Cobalt Chelatase (EC 4.99.1.3), encoded by kal:KALB_1452 or cfus:CYFUS_006241 or lgo:JCM16774_2166.
- Sirohydrochlorin + Fe2+ <=> Siroheme + 2 H+ in the cytosol. Sirohydrochlorin Ferrochelatase (EC 4.99.1.4), encoded by salh:HMF8227_00558.
- 4 H+ + UroporphyrinogenIII => CoproporphyrinogenIII + 4 CO2 in the cytosol. Uroporphyrinogen Iii Decarboxylase (EC 4.1.1.37), encoded by lcj:NCTC11976_03051.
- O2 + 2 H+ + CoproporphyrinogenIII => ProtoporphyrinogenIX + 2 H2O + 2 CO2 in the cytosol. Coproporphyrinogen Iii Oxidase (EC 1.3.3.3), encoded by oll:CW732_03635 or lcj:NCTC11976_02554.
- 2 S-Adenosyl-L-methionine + CoproporphyrinogenIII <=> 2 CO2 + 2 L-Methionine + ProtoporphyrinogenIX + 2 5'-Deoxyadenosine in the cytosol. Coproporphyrinogen-Iii:S-Adenosyl-L-Methionine Oxidoreductase(Decarboxylating) (EC 1.3.98.3, 1.3.99.22), encoded by cap:CLDAP_23350.
- Dimethylbenzimidazole + Nicotinate ribonucleotide <=> Niacin + alpha-Ribazole 5'-phosphate + H+ in the cytosol. CobT (EC 2.4.2.21), encoded by haxi:HAALTHF_42550n.
- H2O + alpha-Ribazole 5'-phosphate => alpha-Ribazole + Phosphate in the cytosol. alpha-ribazole 5-phosphate phosphatase (EC 3.1.3.73), encoded by kre:GWK63_00375.
- Protoporphyrin + Fe2+ <=> Heme + 2 H+ in the cytosol. FCLT (EC 4.99.1.1), encoded by lcj:NCTC11976_00041.
- H2O + Heme + Farnesyldiphosphate <=> hemeO + PPi + H+ in the cytosol. Heme O Biosynthesis (EC 2.5.1.-), encoded by lsh:CAB17_00845.
- Mg + H2O + ATP + Protoporphyrin <=> Mg-protoporphyrin IX + ADP + Phosphate + 3 H+ in the cytosol. Magnesium-protoporphyrin IX chelatase (EC 6.6.1.1), encoded by tid:Thein_1998 or mka:MK0192.
- UroporphyrinogenI + 4 H+ => CoproporphyrinogenI + 4 CO2 in the cytosol. RXN-10642 (EC 4.1.1.37), encoded by lcj:NCTC11976_03051.
- (R)-1-Aminopropan-2-yl phosphate + Adenosylcobyric acid + ATP <=> Adenosyl cobinamide phosphate + ADP + Phosphate + H+ in the cytosol. Adenosylcobinamide-Phosphate Synthase (EC 6.3.1.10), encoded by slt:Slit_1036 or thv:ADU37_CDS17790.
- 1-Aminopropan-2-ol + ATP + Adenosylcobyric acid <=> Adenosyl cobinamide + ADP + Phosphate + H+ in the cytosol. adenosylcobyric acid:(R)-1-aminopropan-2-ol ligase (ADP-forming) (EC 6.3.1.10), encoded by slt:Slit_1036 or thv:ADU37_CDS17790.

Genes: proc:Ptc2401_02080, lcj:NCTC11976_01440, lfa:LFA_pA0028, dvn:HQ394_11640, ncn:BZZ01_15460, lcj:NCTC11976_02190, ale:AV939_11405, lcj:NCTC11976_00288, asq:AVL57_12565, salh:HMF8227_00558, lcj:NCTC11976_00286, haxi:HAALTHF_42550n, kal:KALB_1452, cfus:CYFUS_006241, lgo:JCM16774_2166, lcj:NCTC11976_00041, tid:Thein_1998, mka:MK0192, pth:PTH_0951, fpra:CG447_11805, fpr:FP2_02770, lcj:NCTC11976_03051, kre:GWK63_00375, lcj:NCTC11976_01901, slt:Slit_1036, thv:ADU37_CDS17790, lsh:CAB17_00845, oll:CW732_03635, lcj:NCTC11976_02554, cap:CLDAP_23350, lcj:NCTC11976_00287